Vitamin A metabolism in Escherichia coli KTE137
Subsystem of AGORA2 Escherichia coli KTE137, a genome-scale metabolic model of Escherichia coli KTE137, version 2.01. It holds 4 reactions and 14 genes.

- NAD+ + All-trans-Retinol <-> H+ + NADH + All-trans-Retinal in the cytosol. Retinol Dehydrogenase (All-Trans) (EC 1.1.1.1, 1.1.1.105), encoded by WP_000737369.1 or WIY_RS16950 or WIY_RS05050 or WIY_RS15955 or WIY_RS21340 or WIY_RS01200 or WP_000234746.1 or WIY_RS03305 or WP_001528388.1 or WIY_RS19645.
- All-trans-Retinol <-> 11-cis-retinol in the cytosol. Retinol Isomerase (11-Cis) (EC 5.2.1.7), encoded by WP_001216325.1.
- Palmitoyl-CoA (n-C16:0CoA) + 11-cis-retinol <-> 11-Cis-Retinyl-Palmitate + CoA in the cytosol. Long-Chain-Alcohol O-Fatty-Acyltransferase (EC 2.3.1.75, 2.3.1.76, 2.3.1.135), encoded by WP_000086709.1 or WIY_RS11510 or WP_000584522.1.
- Acyl coenzyme A + All-trans-Retinol <-> Retinyl Ester + CoA + H+ in the cytosol. Acyl-CoA:retinol O-acyltransferase, encoded by WP_000086709.1 or WIY_RS11510 or WP_000584522.1.